AGORA2 Streptococcus agalactiae GB00933: Glycine, serine, alanine, and threonine metabolism
Organism: Streptococcus agalactiae GB00933
17 reactions and 18 genes.

1. O3-Acetyl-L-serine acetate-lyase (adding 3,4-dihydroxypyridin-1-yl) (ALSAR)
   3,4-Dihydroxypyridine + O-Acetyl-L-serine <=> 3-(3,4-Dihydroxypyridin-1-yl)-L-alanine + Acetate + 2 H+  (cytosol)
   Genes: WP_000262515.1 or SAG0364_RS117090

2. aspartate kinase, irreversible (ASPKi)
   L-aspartate + ATP => 4-Phospho-L-aspartate + ADP  (cytosol)
   Genes: 1154955.3.575.peg

3. aspartate-semialdehyde dehydrogenase (ASAD), EC 1.2.1.11
   L-Aspartate 4-semialdehyde + NADP+ + phosphate <=> 4-Phospho-L-aspartate + H+ + NADPH  (cytosol)
   Genes: 1154955.3.767_2.peg

4. choline dehydrogenase (CHOLD), EC 1.1.1.-, 1.1.1.1
   Choline + NAD+ => betaine aldehyde + H+ + NADH  (cytosol)
   Genes: SAG0364_RS115095 or QOR44_RS07990 [WP_001200719.1] or SAG0364_RS115100

5. glycine cleavage complex (GCCb), EC 2.1.2.10
   S-Aminomethyldihydrolipoylprotein + 5,6,7,8-Tetrahydrofolate => Dihydrolipolprotein + 5,10-Methylenetetrahydrofolate + Ammonium  (cytosol)
   Genes: WP_000686116.1 or SAG0364_RS114965

6. Glycine Hydroxymethyltransferase, Reversible (GHMT2r), EC 2.1.2.1
   L-serine + 5,6,7,8-Tetrahydrofolate <=> Glycine + H2O + 5,10-Methylenetetrahydrofolate  (cytosol)
   Genes: 1154955.3.748.peg

7. Threonine Aldolase (THRAr), EC 4.1.2.5
   L-threonine <=> Acetaldehyde + Glycine  (cytosol)
   Genes: 1154955.3.1385.peg

8. glycerate dehydrogenase (GLYD), EC 1.1.1.29
   H+ + 3-hydroxypyruvate + NADH <=> D-glycerate + NAD+  (cytosol)
   Genes: SAG0364_RS113260 or SAG0364_RS113260 or SAG0364_RS113260

9. Glycerate dehydrogenase (NADP) (GLYDy), EC 1.1.1.79, 1.1.1.81
   H+ + 3-hydroxypyruvate + NADPH <=> D-glycerate + NADP+  (cytosol)
   Genes: SAG0364_RS113260 or SAG0364_RS113260

10. homoserine dehydrogenase (NADH) (HSDx), EC 1.1.1.3
   L-homoserine + NAD+ <=> L-Aspartate 4-semialdehyde + H+ + NADH  (cytosol)
   Genes: 1154955.3.702.peg

11. homoserine dehydrogenase (NADPH) (HSDy), EC 1.1.1.3
   L-homoserine + NADP+ <=> L-Aspartate 4-semialdehyde + H+ + NADPH  (cytosol)
   Genes: 1154955.3.702.peg

12. homoserine kinase (HSK), EC 2.7.1.39
   ATP + L-homoserine => ADP + H+ + O-phosphonato-L-homoserine(2-)  (cytosol)
   Genes: 1154955.3.703_6.peg

13. Threonine Synthase (THRS), EC 4.2.3.1
   H2O + O-phosphonato-L-homoserine(2-) => phosphate + L-threonine  (cytosol)
   Genes: 1154955.3.1068.peg

14. L-Threonine Deaminase (THRD_L), EC 4.3.1.19
   L-threonine => 2-Oxobutanoate + Ammonium  (cytosol)

15. 3-Phospho-D-glycerateNAD+ 2-oxidoreductase (PGCDr), EC 1.1.1.95
   3-Phospho-D-glycerate + NAD+ <=> 3-phosphonatooxypyruvate(3-) + H+ + NADH  (cytosol)
   Genes: 1154955.3.398.peg

16. Phosphoserine Transaminase (PSERT), EC 2.6.1.52
   3-phosphonatooxypyruvate(3-) + L-glutamate => 2-Oxoglutarate + O-Phospho-L-serine  (cytosol)
   Genes: 1154955.3.400_2.peg

17. Phosphoserine Phosphatase (L-Serine) (PSP_L), EC 3.1.3.3
   H2O + O-Phospho-L-serine => phosphate + L-serine  (cytosol)
   Genes: 1154955.3.1922_4.peg